Geraniol degradation in Escherichia coli KTE236
Subsystem of AGORA2 Escherichia coli KTE236, a genome-scale metabolic model of Escherichia coli KTE236, version 2.01. It holds 4 reactions and 11 genes.

1. geranyl-diphosphate diphosphate-lyase [(3R)-linalool-forming]
   Geranyl diphosphate + H2O <=> (3R)-Linalool + Diphosphate  (cytosol)
   Genes: WP_000424181.1 or A197_RS16220

2. geranial:NAD+ oxidoreductase
   H2O + NAD+ + trans-Citral <=> Geranic acid + 2 H+ + NADH  (cytosol)
   Genes: WP_000799961.1 or WP_001289165.1 or A197_RS02565

3. 3-hydroxy-5-methylhex-4-enoyl-CoA:NAD+ oxidoreductase
   3-Hydroxy-5-methylhex-4-enoyl-CoA + NAD+ <=> 5-Methyl-3-oxo-4-hexenoyl-CoA + H+ + NADH  (cytosol)
   Genes: A197_RS08450 or A197_RS00025

4. 3-hydroxy-3-(4-methylpent-3-en-1-yl)glutaryl-CoA acetate-lyase
   3-Hydroxy-3-(4-methylpent-3-en-1-yl)glutaryl-CoA <=> 7-Methyl-3-oxo-6-octenoyl-CoA + Acetate  (cytosol)
   Genes: WP_001149834.1 or A197_RS04990 or A197_RS03500 or WP_000224714.1